# De Novo Triacylglycerol Biosynthesis TG(i-21:0/19:0/22:0) (SMP0040951, PW041855)

Organism: Homo sapiens
Category: Metabolic

## Description
A triglyceride (TG, triacylglycerol, TAG, or triacylglyceride) is an ester derived from glycerol and three fatty acids. Triglycerides are the main constituents of body fat in humans and other animals, as well as vegetable fat. They are also present in the blood to enable the bidirectional transference of adipose fat and blood glucose from the liver, and are a major component of human skin oils. (Wikipedia) De novo biosynthesis of triglycerides is also known as the phosphatidic acid pathway, and it is mainly associated with the liver and adipose tissue. All membrane-localized enzymes are coloured dark green in the image. First, dihydroxyacetone phosphate (or glycerone phosphate) from glycolysis is used by the cytosolic enzyme glycerol-3-phosphate dehydrogenase [NAD(+)] to synthesize sn-glycerol 3-phosphate. Second, the mitochondrial outer membrane enzyme glycerol-3-phosphate acyltransferase esterifies an acyl-group to the sn-1 position of sn-glycerol 3-phosphate to form 1-acyl-sn-glycerol 3-phosphate (lysophosphatidic acid or LPA). The next three steps are localized to the endoplasmic reticulum membrane. The enzyme 1-acyl-sn-glycerol-3-phosphate acyltransferase converts LPA into phosphatidic acid (1,2-diacyl-sn-glycerol 3-phosphate) by esterifying an acyl-group to the sn-2 position of the glycerol backbone. Next, magnesium-dependent phosphatidate phosphatase catalyzes the conversion of phosphatidic acid into diacylglycerol. Last, the enzyme diacylglycerol O-acyltransferase synthesizes triacylglycerol from diacylglycerol and a fatty acyl-CoA.

## Proteins
Glycerol-3-phosphate acyltransferase 1, mitochondrial (GPAM, Q9HCL2); Glycerol-3-phosphate dehydrogenase [NAD(+)], cytoplasmic (GPD1, P21695); 1-acyl-sn-glycerol-3-phosphate acyltransferase alpha (AGPAT1, Q99943); Diacylglycerol O-acyltransferase 1 (DGAT1, O75907); Phosphatidate phosphatase LPIN1 (LPIN1, Q14693)

## Metabolites
Coenzyme A; DG(i-21:0/19:0/0:0); Dihydroxyacetone phosphate; Docosanoyl-CoA; Glycerol 3-phosphate; Hydrogen Ion; Isoheneicosanoyl-CoA; LPA(i-21:0/0:0); NAD; NADH; Nonadecanoyl-CoA; PA(i-21:0/19:0); Phosphate; TG(i-21:0/19:0/22:0); Water

## Reactions
1. NADH + Dihydroxyacetone phosphate + Hydrogen Ion => NAD + Glycerol 3-phosphate; catalysed by Glycerol-3-phosphate dehydrogenase [NAD(+)], cytoplasmic (GPD1)
2. Isoheneicosanoyl-CoA + Glycerol 3-phosphate => Coenzyme A + LPA(i-21:0/0:0); catalysed by Glycerol-3-phosphate acyltransferase 1, mitochondrial (GPAM)
3. Nonadecanoyl-CoA + LPA(i-21:0/0:0) => Coenzyme A + PA(i-21:0/19:0); catalysed by 1-acyl-sn-glycerol-3-phosphate acyltransferase alpha (AGPAT1)
4. PA(i-21:0/19:0) + Water => DG(i-21:0/19:0/0:0) + Phosphate; catalysed by Phosphatidate phosphatase LPIN1 (LPIN1)
5. Docosanoyl-CoA + DG(i-21:0/19:0/0:0) => Coenzyme A + TG(i-21:0/19:0/22:0); catalysed by Diacylglycerol O-acyltransferase 1 (DGAT1)

## Linked pathways
Glycolysis via Dihydroxyacetone phosphate

## References
PMID 18238778, PMID 21873652, PMID 16214399, PMID 8944226, PMID 24549054, PMID 7772607, PMID 14702039, PMID 17974005